KBase model GCF_000147695.2: Inorganic Ion Transport and Metabolism
Organism: Thermoanaerobacter wiegelii Rt8.B1
8 reactions and 13 genes.
The model file names no subsystems; reactions are grouped by the subsystem or pathway that their identifiers have in BiGG, VMH, KEGG or MetaCyc, so a group may be only a fragment of its pathway.

reaction | equation | compartment | EC | gene rule | PMID
Cadmium-translocating P-type ATPase | H2O [cytosol] + ATP [cytosol] + Cd2+ [cytosol] => ADP [cytosol] + Phosphate [cytosol] + H+ [cytosol] + Cd2+ [extracellular space] | several | 3.6.3.3, 3.6.3.46, 3.A.3.-.- | THEWI_RS09035 | -
iron (II) transport via ABC system | H2O [cytosol] + ATP [cytosol] + Fe2+ [extracellular space] => ADP [cytosol] + Phosphate [cytosol] + H+ [cytosol] + Fe2+ [cytosol] | several | - | THEWI_RS09105 and THEWI_RS01220 | -
phosphate-transporting ATPase | H2O [cytosol] + ATP [cytosol] + Phosphate [extracellular space] <=> ADP [cytosol] + 2 Phosphate [cytosol] + H+ [cytosol] | several | 3.6.3.27, 3.A.1.7.-, 7.3.2.1 | THEWI_RS07895 and THEWI_RS07905 and THEWI_RS07890 and THEWI_RS07900 | -
zinc transport via ABC system | H2O [cytosol] + ATP [cytosol] + Zn2+ [extracellular space] => ADP [cytosol] + Phosphate [cytosol] + Zn2+ [cytosol] + H+ [cytosol] | several | 3.A.1.15.-, 7.2.2.s | THEWI_RS02035 and THEWI_RS02025 and THEWI_RS02030 | -
K(+)-importing ATPase | H2O [cytosol] + ATP [cytosol] + K+ [extracellular space] => ADP [cytosol] + Phosphate [cytosol] + H+ [cytosol] + K+ [cytosol] | several | 3.6.3.10, 3.6.3.12, 7.2.2.d | THEWI_RS10035 or THEWI_RS10040 or THEWI_RS10030 | -
ATP phosphohydrolase (ferric-ion-transporting) | H2O [cytosol] + ATP [cytosol] + fe3 [extracellular space] => ADP [cytosol] + Phosphate [cytosol] + H+ [cytosol] + fe3 [cytosol] | several | 3.6.3.30, 7.2.2.e | - | -
Mercury (Hg+2) ABC transporter | H2O [cytosol] + ATP [cytosol] + Hg2+ [cytosol] => ADP [cytosol] + Phosphate [cytosol] + H+ [cytosol] + Hg2+ [extracellular space] | several | - | THEWI_RS09035 | -
Hydrogen sulfide oxidation | Sulfate + H+ => 2 O2 + H2S | cytosol | - | - | -